Cardiolipin Biosynthesis CL(14:0/19:0/21:0/22:0) (PW203199)

Organism: Homo sapiens
Category: Metabolic

Summary
Cardiolipin (CL) is an important component of the inner mitochondrial membrane where it constitutes about 20% of the total lipid composition. It is essential for the optimal function of numerous enzymes that are involved in mitochondrial energy metabolism (Wikipedia). Cardiolipin biosynthesis occurs mainly in the mitochondria, but there also exists an alternative synthesis route for CDP-diacylglycerol that takes place in the endoplasmic reticulum. This second route may supplement this pathway. All membrane-localized enzymes are coloured dark green in the image. First, dihydroxyacetone phosphate (or glycerone phosphate) from glycolysis is used by the cytosolic enzyme glycerol-3-phosphate dehydrogenase [NAD(+)] to synthesize sn-glycerol 3-phosphate. Second, the mitochondrial outer membrane enzyme glycerol-3-phosphate acyltransferase esterifies an acyl-group to the sn-1 position of sn-glycerol 3-phosphate to form 1-acyl-sn-glycerol 3-phosphate (lysophosphatidic acid or LPA). Third, the enzyme 1-acyl-sn-glycerol-3-phosphate acyltransferase converts LPA into phosphatidic acid (PA or 1,2-diacyl-sn-glycerol 3-phosphate) by esterifying an acyl-group to the sn-2 position of the glycerol backbone. PA is then transferred to the inner mitochondrial membrane to continue cardiolipin synthesis. Fourth, magnesium-dependent phosphatidate cytidylyltransferase catalyzes the conversion of PA into CDP-diacylglycerol. Fifth, CDP-diacylglycerol--glycerol-3-phosphate 3-phosphatidyltransferase synthesizes phosphatidylglycerophosphate (PGP). Sixth, phosphatidylglycerophosphatase and protein-tyrosine phosphatase dephosphorylates PGP to form phosphatidylglycerol (PG). Last, cardiolipin synthase catalyzes the synthesis of cardiolipin by transferring a phosphatidyl group from a second CDP-diacylglycerol to PG. It requires a divalent metal cation cofactor.

References
PMID 16678169, PMID 21173190, PMID 22409430, PMID 16460752